Roseibacterium-elongatum (paromita98/RECONSTRUCTION-OF-GENOME-SCALE-METABOLIC-MODEL): L-carnitine degradation III
Organism: Roseicyclus elongatus
5 reactions and 11 genes.

1. (S)-malate:NAD+ oxidoreductase (decarboxylating) (rxn00159_c0), EC 1.1.1.38
   NAD + L-Malate → CO2 + Pyruvate + NADH  (cytosol)
   Genes: NZ_CP004372_1_1037305_1036064

2. oxaloacetate carboxy-lyase (pyruvate-forming) (rxn00162_c0), EC 1.1.1.40
   H+ + Oxaloacetate → CO2 + Pyruvate  (cytosol)
   Genes: NZ_CP004372_1_3317902_3321339 or NZ_CP004372_1_1037305_1036064 or NZ_CP004372_1_3520757_3519615

3. Acetaldehyde:NADP+ oxidoreductase (rxn00507_c0), EC 1.2.1.5
   H2O + NADP + Acetaldehyde → 2 H+ + NADPH + Acetate  (cytosol)
   Genes: NZ_CP004372_1_1632638_1631514 or NZ_CP004372_1_2198498_2197077 or NZ_CP004372_1_3537403_3535997 or NZ_CP004372_1_561563_560139 or NZ_CP004372_1_776122_774692

4. Carnitine:NAD+ 3-oxidoreductase (rxn01725_c0), EC 1.1.1.108
   NAD + Carnitine ⇌ H+ + NADH + 3-Dehydrocarnitine  (cytosol)
   Genes: NZ_CP004372_1_2666640_2667926

5. 6-Oxohexanoate:NADP oxidoreductase (rxn03455_c0), EC 1.2.1.63
   H2O + NADP + 6-Oxohexanoate ⇌ 2 H+ + NADPH + Adipate  (cytosol)
   Genes: NZ_CP004372_1_2198519_2197092 or NZ_CP004372_1_561563_560139 or NZ_CP004372_1_776110_774680